Path2Models BMID000000140232: Porphyrin and chlorophyll metabolism
Organism: Mycoplasma suis (strain Illinois)
1 reaction and 1 gene.
The model assigns no subsystems; reactions are grouped by the KEGG pathway of their KEGG reaction, so a group may be only a fragment of its pathway. Arrows are two-way because the pipeline did not curate directions.

reaction | equation | compartment | EC | gene rule | PMID
MNXR48752_i: L-glutamate:tRNA(Glu) ligase (AMP-forming) | ATP + L-glutamate + tRNA(Glu) <-> diphosphate(3-) + AMP + L-glutamyl-tRNA(Glu) | intracellular | 6.1.1.17, 6.1.1.24 | MSU_0390 | -